Methane metabolism in Gardnerella vaginalis AMD
Subsystem of 682147.3 (emmamglass/bacterialvaginosis_interactions), a genome-scale metabolic model of Gardnerella vaginalis AMD. It holds 3 reactions and 3 genes.
The model file names no subsystems; reactions are grouped by the subsystem or pathway that their identifiers have in BiGG, VMH, KEGG or MetaCyc, so a group may be only a fragment of its pathway.
Gene identifiers with a prefix, such as emt:CPZ25_004365, appear to be sequence matches in KEGG and can belong to other species.

- H4MPT + L-Serine <-> 5,10-Methylenetetrahydromethanopterin + H2O + Glycine in the cytosol. 5,10-methylenetetrahydromethanopterin:glycine hydroxymethyltransferase (EC 2.1.2.-, 2.1.2.1), encoded by emt:CPZ25_004365.
- Glycerone-phosphate + Glyceraldehyde3-phosphate <-> D-fructose-1,6-bisphosphate in the cytosol. Fructose-Bisphosphate Aldolase, Putative (EC 4.1.2.13), encoded by gva:HMPREF0424_0114.
- CO2 + 3 H+ + Reducedferredoxin <-> CO + H2O + Oxidizedferredoxin in the cytosol. carbon-monoxide,water:ferredoxin oxidoreductase (EC 1.2.7.4), encoded by cthm:CFE_0172.